Reactions with no subsystem in Bifidobacterium psychraerophilum (part 2 of 2)
Subsystem of 218140.0 (lanl/friendlyNets), a genome-scale metabolic model of Bifidobacterium psychraerophilum. It holds 191 reactions and 168 genes.

88. 1-tetradecanoyl-sn-glycerol 3-phosphate O-acyltransferase (n-C14:0) (rxn08084_c0), EC 2.3.1.51
   Myristoyl-ACP + 1-tetradecanoyl-sn-glycerol 3-phosphate + H+ -> ACP + 1,2-ditetradecanoyl-sn-glycerol 3-phosphate  (cytosol)
   Genes: KFI84223.1 or KFI81428.1

89. CDP-diacylglycerol synthetase (n-C14:0) (rxn08307_c0), EC 2.7.7.41
   CTP + 1,2-ditetradecanoyl-sn-glycerol 3-phosphate -> PPi + H+ + CDP-1,2-ditetradecanoylglycerol  (cytosol)
   Genes: KFI81124.1

90. isohexadecanoyl-phosphatidate cytidylyltransferase (rxn10225_c0), EC 2.7.7.41
   CTP + 1,2-diisohexadecanoyl-sn-glycerol 3-phosphate -> CDP-1,2-diisohexadecanoylglycerol + PPi + H+  (cytosol)
   Genes: KFI81124.1

91. Lactose galactohydrolase (rxn00816_c0), EC 3.2.1.108, 3.2.1.23
   LACT + H2O <-> Galactose + D-Glucose  (cytosol)
   Genes: KFI83322.1 or KFI83336.1 or KFI82346.1 or KFI84334.1 or KFI83359.1 or KFI81180.1

92. Maltodextrin glucosidase (maltopentaose) (rxn08934_c0)
   Maltopentaose + H2O <-> Maltotetraose + D-Glucose  (cytosol)
   Genes: KFI82029.1

93. Maltodextrin glucosidase (maltohexaose) (rxn08935_c0)
   H2O + Maltohexaose <-> D-Glucose + Maltopentaose  (cytosol)
   Genes: KFI82029.1

94. Maltodextrin glucosidase (maltotetraose) (rxn08933_c0)
   H2O + Maltotetraose <-> D-Glucose + Amylotriose  (cytosol)
   Genes: KFI82026.1 or KFI82709.1 or KFI82716.1

95. D-glucose aldose-ketose-isomerase (rxn00223_c0), EC 5.3.1.5
   D-Glucose <-> D-Fructose  (cytosol)
   Genes: KFI82202.1

96. ATP:D-fructose 6-phosphotransferase (rxn00547_c0), EC 2.7.1.1, 2.7.1.4
   D-Fructose + ATP -> ADP + H+ + D-fructose-6-phosphate  (cytosol)
   Genes: KFI81509.1

97. D-mannose-6-phosphate aldose-ketose-isomerase (rxn00559_c0), EC 5.3.1.8
   D-mannose-6-phosphate <-> D-fructose-6-phosphate  (cytosol)
   Genes: KFI82243.1

98. D-glucose-6-phosphate aldose-ketose-isomerase (rxn00558_c0), EC 5.3.1.9
   D-glucose-6-phosphate <-> D-fructose-6-phosphate  (cytosol)
   Genes: KFI84857.1

99. Maltodextrin glucosidase (maltoheptaose) (rxn08936_c0)
   Maltoheptaose + H2O <-> D-Glucose + Maltohexaose  (cytosol)
   Genes: KFI82026.1 or KFI82709.1 or KFI82716.1

100. Amylomaltase (maltohexaose) (rxn08129_c0), EC 2.4.1.25
   Maltose + Maltohexaose <-> D-Glucose + Maltoheptaose  (cytosol)
   Genes: KFI82160.1

101. Maltodextrin phosphorylase (maltohexaose) (rxn08942_c0)
   Phosphate + Maltohexaose <-> Glucose-1-phosphate + Maltopentaose  (cytosol)
   Genes: KFI82834.1

102. Maltodextrin phosphorylase (maltopentaose) (rxn08941_c0)
   Phosphate + Maltopentaose <-> Glucose-1-phosphate + Maltotetraose  (cytosol)
   Genes: KFI82834.1

103. 1,4-alpha-glucan-branching enzyme (rxn05740_c0)
   Glycogen + Phosphate <-> glycogen(n-1) + Glucose-1-phosphate  (cytosol)
   Genes: KFI82834.1

104. Methyltransferase (rxn11944_c0), EC 2.1.1.-
   S-Adenosyl-L-methionine + Tetrahydropteroyltri-L-glutamate -> S-Adenosyl-homocysteine + 5-Methyltetrahydropteroyltri-L-glutamate + H+  (cytosol)
   Genes: KFI81222.1

105. CDP-diacylglycerol synthetase (n-C14:1) (rxn08308_c0), EC 2.7.7.41
   1,2-ditetradec-7-enoyl-sn-glycerol 3-phosphate + CTP -> CDP-1,2-ditetradec-7-enoylglycerol + PPi + H+  (cytosol)
   Genes: KFI81124.1

106. NADH dehydrogenase (menaquinone-8 & 0 protons) (rxn08971_c0), EC 1.6.5.3
   Menaquinone 8 + NADH + H+ -> Menaquinol 8 + NAD  (cytosol)
   Genes: KFI83932.1 or KFI81597.1

107. dihydroorotic acid (menaquinone-8) (rxn08336_c0), EC 1.3.3.1
   S-Dihydroorotate + Menaquinone 8 -> Orotate + Menaquinol 8  (cytosol)
   Genes: KFI84225.1

108. NAD kinase (dTTP) (rxn10060_c0), EC 2.7.1.23
   TTP + NAD -> dTDP + NADP + H+  (cytosol)
   Genes: KFI82555.1

109. methionyl aminopeptidase (rxn12638_c0)
   gly-pro-L + H2O -> L-Proline + Glycine  (cytosol)
   Genes: KFI80761.1 or KFI82330.1

110. FACOAL150(anteiso) (rxn05248_c0), EC 6.2.1.3
   fa4 + ATP + CoA -> fa4coa + PPi + AMP  (cytosol)
   Genes: KFI81118.1 or KFI81244.1 or KFI81113.1

111. isotetradecanoyl-phosphatidate cytidylyltransferase (rxn10222_c0), EC 2.7.7.41
   1,2-diisotetradecanoyl-sn-glycerol 3-phosphate + CTP -> CDP-1,2-diisotetradecanoylglycerol + PPi + H+  (cytosol)
   Genes: KFI81124.1

112. lactate oxidation (rxn08792_c0), EC 1.1.2.3
   L-Lactate + Ubiquinone-8 -> Ubiquinol-8 + Pyruvate  (cytosol)
   Genes: KFI82439.1 or KFI81544.1

113. Undecaprenyl-diphospho-N-acetylmuramoyl-(N-acetylglucosamine)- (rxn03406_c0), EC 6.3.1.2
   Undecaprenyl-diphospho-N-acetylmuramoyl-(N-acetylglucosamine)-L-alanyl-D-glutamyl-L-lysyl-D-alanyl-D-alanine + ATP + NH3 -> Undecaprenyl-diphospho-N-acetylmuramoyl-(N-acetylglucosamine)-L-alanyl-D-glutaminyl-L-lysyl-D-alanyl-D-alanine + ADP + Phosphate + H+  (cytosol)
   Genes: KFI82526.1 or KFI81550.1

114. myo-Inositol-1-phosphate synthase (rxn00609_c0)
   Inositol 1-phosphate <-> D-glucose-6-phosphate  (cytosol)
   Genes: KFI81985.1

115. guanylate kinase (GMP:dATP) (rxn09562_c0)
   dATP + H+ + GMP <-> dADP + GDP  (cytosol)
   Genes: KFI82463.1

116. Isomaltose 6-alpha-D-glucanohydrolase (rxn01259_c0), EC 3.2.1.10
   Brachiose + H2O -> 2 D-Glucose  (cytosol)
   Genes: KFI82026.1 or KFI82709.1 or KFI82716.1

117. RNA transcription (rxn13784_c0)
   -> RNA transcription  (cytosol)
   Genes: (KFI80773.1 or KFI80774.1) and KFI82759.1 and KFI84829.1 and KFI81424.1 and KFI82197.1 and (KFI80773.1 or KFI80774.1) and KFI82211.1

118. murein D,D-carboxypeptidase (murein5p4p) (periplasm) (rxn08893_c0), EC 3.4.16.4
   two linked disacharide pentapeptide and tetrapeptide murein units (uncrosslinked, middle of chain) + H2O <-> D-Alanine + two linked disacharide tetrapeptide murein units (uncrosslinked, middle of chain)  (cytosol)
   Genes: KFI82305.1

119. murein D,D-carboxypeptidase (murein5px4p) (periplasm) (rxn08890_c0), EC 3.4.16.4
   two disacharide linked murein units, pentapeptide crosslinked tetrapeptide (A2pm->D-ala) (middle of chain) + H2O <-> D-Alanine + two disacharide linked murein units, tetrapeptide corsslinked tetrapeptide (A2pm->D-ala) (middle of chain)  (cytosol)
   Genes: KFI82305.1

120. D-alanine-poly(phosphoribitol) ligase (rxn10191_c0), EC 6.1.1.13
   45 ATP + 45 D-Alanine + Prenol-45n teichoic acid -> 45 PPi + 45 AMP + 90 H+ + Prenol-45n teichoic acid-alanine substituted  (cytosol)

121. stearoyl-lipoteichoic acid synthesis (n=24), unlinked, D-alanine substituted (rxn10318_c0)
   24 ATP + 24 D-Alanine + Stearoyllipoteichoic acid (n=24), linked, unsubstituted -> 24 PPi + 24 AMP + 48 H+ + Stearoyllipoteichoic acid (n=24), linked, D-alanine substituted  (cytosol)

122. murein D,D-endopeptidase (murein4px4p) (periplasm) (rxn08895_c0)
   two disacharide linked murein units, tetrapeptide corsslinked tetrapeptide (A2pm->D-ala) (middle of chain) + H2O <-> two linked disacharide tetrapeptide murein units (uncrosslinked, middle of chain)  (cytosol)
   Genes: KFI82305.1

123. Lysophospholipase L1 (2-acylglycerophosphotidate, n-C14:1) (periplasm) (rxn08798_c0), EC 3.1.1.5
   1-tetradec-7-enoyl-sn-glycerol 3-phosphate + H2O -> tetradecenoate + 2 H+ + Glycerol-3-phosphate  (cytosol)
   Genes: KFI82851.1 or KFI82768.1

124. CDP-diacylglycerol synthetase (n-C12:0) (rxn08306_c0), EC 2.7.7.41
   1,2-didodecanoyl-sn-glycerol 3-phosphate + CTP -> CDP-1,2-didodecanoylglycerol + PPi + H+  (cytosol)
   Genes: KFI81124.1

125. Acetyl-CoA:maltose O-acetyltransferase (rxn01133_c0), EC 2.3.1.79
   Acetyl-CoA + Maltose -> Acetyl-maltose + CoA  (cytosol)
   Genes: KFI83245.1

126. aminopeptidase (rxn12643_c0), EC 3.4.13.18
   Ala-Leu + H2O -> L-Alanine + L-Leucine  (cytosol)
   Genes: KFI80761.1 or KFI82330.1

127. FACOAL170(anteiso) (rxn05251_c0), EC 6.2.1.3
   fa12 + ATP + CoA -> fa12coa + PPi + AMP  (cytosol)
   Genes: KFI81118.1 or KFI81244.1 or KFI81113.1

128. Protein biosynthesis (rxn13782_c0)
   -> Protein biosynthesis  (cytosol)
   Genes: (KFI81410.1 and KFI82237.1 and KFI84326.1 and KFI84252.1 and KFI84824.1 and KFI82126.1 and KFI82168.1 and KFI82077.1 and KFI82183.1 and KFI82181.1 and KFI81120.1 and (KFI82393.1 or KFI82178.1) and KFI81476.1 and KFI81169.1 and KFI82195.1 and KFI82162.1 and KFI81409.1 and KFI82172.1 and KFI84830.1 and KFI81477.1 and KFI82169.1 and KFI82164.1 and KFI82008.1 and KFI82161.1 and KFI82165.1 and KFI82015.1 and KFI82550.1 and KFI82066.1 and KFI82175.1 and KFI82009.1 and KFI82760.1 and KFI84251.1 and KFI82831.1 and KFI82167.1 and KFI82007.1 and KFI82177.1 and KFI81647.1 and KFI82184.1 and KFI84859.1 and KFI82166.1 and KFI81072.1 and KFI82147.1 and KFI81267.1 and KFI82171.1 and KFI82471.1 and KFI81236.1 and KFI82174.1 and KFI84820.1 and KFI82084.1 and KFI82180.1 and KFI82179.1 and KFI84254.1 and (KFI82391.1 or KFI82194.1) and KFI82455.1 and KFI82538.1 and KFI82113.1 and KFI82182.1 and KFI82198.1 and KFI81272.1 and KFI84239.1 and (KFI82392.1 or KFI82315.1) and KFI84198.1 and KFI82454.1 and KFI82537.1 and KFI82196.1 and KFI82170.1 and KFI82223.1 and KFI82173.1 and KFI82076.1 and KFI82176.1) or KFI82127.1 or KFI81240.1 or KFI82306.1 or KFI82083.1

129. fatty-acid-CoA thioesterase (tetradecenoate) (rxn08442_c0)
   Tetradecenoyl-CoA + H2O -> CoA + 2 H+ + tetradecenoate  (cytosol)
   Genes: KFI82311.1

130. polyphosphate kinase (rxn09176_c0), EC 2.7.4.1
   ATP + Phosphate <-> ADP + PPi  (cytosol)
   Genes: KFI81969.1

131. dTDP-6-deoxy-L-mannose:NADP+ 4-oxidoreductase (rxn03269_c0), EC 1.1.1.133
   GDP-L-rhamnose + NADP <-> GDP-4-oxo-L-rhamnose + NADPH + H+  (cytosol)
   Genes: KFI84263.1

132. Octodecanoyl-ACP:NADP+ oxidoreductase (A-specific) (rxn05463_c0), EC 1.3.1.0
   trans-Octodec-2-enoyl-ACP + NADPH + H+ -> Octodecanoyl-ACP + NADP  (cytosol)
   Genes: KFI82093.1

133. CDP-diacylglycerol synthetase (n-C16:1) (rxn08310_c0), EC 2.7.7.41
   1,2-dihexadec-9-enoyl-sn-glycerol 3-phosphate + CTP -> CDP-1,2-dihexadec-9-enoylglycerol + PPi + H+  (cytosol)
   Genes: KFI81124.1

134. anteisopentadecanoyl-phosphatidate cytidylyltransferase (rxn10224_c0), EC 2.7.7.41
   1,2-dianteisopentadecanoyl-sn-glycerol 3-phosphate + CTP -> PPi + H+ + CDP-1,2-dianteisopentadecanoylglycerol  (cytosol)
   Genes: KFI81124.1

135. Lysophospholipase L2 (2-acylglycerophosphoglycerol, n-C14:1) (rxn08847_c0), EC 3.1.1.5
   2-Acyl-sn-glycero-3-phosphoglycerol tetradec-7-enoyl + H2O -> H+ + Glycerophosphoglycerol + tetradecenoate  (cytosol)
   Genes: KFI82851.1 or KFI82768.1

136. NADH:hydrogen-peroxide oxidoreductase (rxn00066_c0), EC 1.11.1.1
   NADH + H2O2 + H+ -> 2 H2O + NAD  (cytosol)
   Genes: KFI82816.1 or KFI82815.1

137. 1-Deoxy-D-xylulose kinase (rxn08380_c0), EC 2.7.1.-
   1-Deoxy-D-xylulose + ATP -> ADP + H+ + 1-deoxy-D-xylulose5-phosphate  (cytosol)
   Genes: KFI82208.1

138. Maltodextrin glucosidase (dextrin) (rxn09989_c0)
   Dextrin + 5 H2O -> 6 D-Glucose  (cytosol)
   Genes: KFI82026.1 or KFI82709.1 or KFI82716.1

139. myristoyl-CoA hydrolase (rxn08441_c0), EC 3.1.2.2
   Myristoyl-CoA + H2O -> CoA + H+ + Myristic acid  (cytosol)
   Genes: KFI82311.1

140. 1-octadec-7-enoyl-sn-glycerol 3-phosphate O-acyltransferase (n-C18:1) (rxn08089_c0), EC 2.3.1.51
   Octadecenoyl-ACP + H+ + 1-octadec-11-enoyl-sn-glycerol 3-phosphate -> 1,2-dioctadec-11-enoyl-sn-glycerol 3-phosphate + ACP  (cytosol)
   Genes: KFI84223.1 or KFI81428.1

141. CDP-diacylglycerol synthetase (n-C18:1) (rxn08312_c0), EC 2.7.7.41
   CTP + 1,2-dioctadec-11-enoyl-sn-glycerol 3-phosphate -> PPi + H+ + CDP-1,2-dioctadec-11-enoylglycerol  (cytosol)
   Genes: KFI81124.1

142. anteisoheptadecanoyl-phosphatidate cytidylyltransferase (rxn10221_c0), EC 2.7.7.41
   1,2-dianteisoheptadecanoyl-sn-glycerol 3-phosphate + CTP -> CDP-1,2-dianteisoheptadecanoylglycerol + PPi + H+  (cytosol)
   Genes: KFI81124.1

143. 3-Oxooctodecanoyl-ACP:malonyl-[acyl-carrier-protein] C-acyltransferase (decarboxylating) (rxn05460_c0), EC 2.3.1.0
   hexadecanoyl-acp + Malonyl-acyl-carrierprotein- -> CO2 + ACP + 3-Oxooctodecanoyl-ACP  (cytosol)
   Genes: KFI82093.1

144. 3-Hydroxyoctodecanoyl-ACP:NADP+ oxidoreductase (rxn05461_c0), EC 1.1.1.0
   3-Oxooctodecanoyl-ACP + NADPH + H+ <-> 3-Hydroxyoctodecanoyl-ACP + NADP  (cytosol)
   Genes: KFI82093.1

145. L-Lactate dehydrogenase (menaquinone) (rxn08793_c0), EC 1.1.2.3
   L-Lactate + Menaquinone 8 -> Pyruvate + Menaquinol 8  (cytosol)
   Genes: KFI82439.1 or KFI81544.1

146. Lysophospholipase L2 (2-acylglycerophosphoethanolamine, n-C14:1) (rxn08840_c0), EC 3.1.1.5
   2-Acyl-sn-glycero-3-phosphoethanolamine tetradec-7-enoyl + H2O -> H+ + Glycerophosphoethanolamine + tetradecenoate  (cytosol)
   Genes: KFI82851.1 or KFI82768.1

147. FACOAL140(ISO) (rxn05247_c0), EC 6.2.1.3
   fa1 + ATP + CoA -> fa1coa + PPi + AMP  (cytosol)
   Genes: KFI81118.1 or KFI81244.1 or KFI81113.1

148. CDP-diacylglycerol synthetase (n-C16:0) (rxn08309_c0), EC 2.7.7.41
   1,2-dihexadecanoyl-sn-glycerol 3-phosphate + CTP -> PPi + H+ + CDP-1,2-dihexadecanoylglycerol  (cytosol)
   Genes: KFI81124.1

149. Glycolate oxidase (rxn08655_c0)
   Glycolate + Ubiquinone-8 <-> Glyoxalate + Ubiquinol-8  (cytosol)
   Genes: KFI81674.1

150. RXN-13329 (rxn23589_c0)
   NH3 + Glyoxalate -> Iminoglycine + H2O  (cytosol)

151. peptide-methionine:thioredoxin-disulfide S-oxidoreductase (rxn07438_c0), EC 1.8.4.12
   Peptide-L-methionine + H2O + trdox <-> Peptide-L-methionine (R)-S-oxide + trdrd  (cytosol)
   Genes: KFI81479.1

152. FACOAL170(ISO) (rxn05252_c0), EC 6.2.1.3
   fa11 + ATP + CoA -> fa11coa + PPi + AMP  (cytosol)
   Genes: KFI81118.1 or KFI81244.1 or KFI81113.1

153. Lysophospholipase L1 (2-acylglycerophosphoethanolamine, n-C18:0) (periplasm) (rxn08808_c0), EC 3.1.1.5
   H2O + H+ + L-2-Lysophosphatidylethanolamine -> Glycerophosphoethanolamine + ocdca  (cytosol)
   Genes: KFI82851.1 or KFI82768.1

154. FACOAL150(ISO) (rxn05249_c0), EC 6.2.1.3
   fa3 + ATP + CoA -> fa3coa + PPi + AMP  (cytosol)
   Genes: KFI81118.1 or KFI81244.1 or KFI81113.1

155. isopentadecanoyl-phosphatidate cytidylyltransferase (rxn10223_c0), EC 2.7.7.41
   1,2-diisopentadecanoyl-sn-glycerol 3-phosphate + CTP -> PPi + H+ + CDP-1,2-diisopentadecanoylglycerol  (cytosol)
   Genes: KFI81124.1

156. Dihydrolipoamide:NAD+ oxidoreductase (rxn01241_c0), EC 1.8.1.4
   Dihydrolipoamide + NAD <-> Lipoamide + NADH + H+  (cytosol)
   Genes: KFI82528.1

157. Glycolate oxidase (rxn08656_c0)
   Glycolate + Menaquinone 8 -> Glyoxalate + Menaquinol 8  (cytosol)
   Genes: KFI81674.1

158. Lysophospholipase L2 (2-acylglycerophosphotidate, n-C14:1) (rxn08819_c0), EC 3.1.1.5
   2-tetradec-7-enoyl-sn-glycerol 3-phosphate + H2O -> 2 H+ + Glycerol-3-phosphate + tetradecenoate  (cytosol)
   Genes: KFI82851.1 or KFI82768.1

159. murein D,D-endopeptidase (murein4px4px4p) (periplasm) (rxn08898_c0)
   three disacharide linked murein units (tetrapeptide crosslinked tetrapeptide (A2pm->D-ala) & tetrapeptide corsslinked tetrapeptide (A2pm->D-ala)) (middle of chain) + H2O <-> three disacharide linked murein units (tetrapeptide crosslinked tetrapeptide (A2pm->D-ala), one uncrosslinked tetrapaptide) (middle of chain)  (cytosol)
   Genes: KFI82305.1

160. Undecaprenyl-diphospho-N-acetylmuramoyl-(N-acetylglucosamine)- (rxn03409_c0), EC 6.3.1.2
   ATP + NH3 + Undecaprenyl-diphospho-N-acetylmuramoyl--N-acetylglucosamine-L-ala-D-glu-meso-2-6-diaminopimeloyl-D-ala-D-ala -> Undecaprenyl-diphospho-N-acetylmuramoyl-(N-acetylglucosamine)-L-alanyl-D-glutaminyl-meso-2,6-diaminopimeloyl-D-alanyl-D-alanine + ADP + Phosphate + H+  (cytosol)
   Genes: KFI82526.1 or KFI81550.1

161. Acetamide amidohydrolase (rxn00231_c0), EC 3.5.1.4
   Acetamide + H2O -> NH3 + Acetate  (cytosol)
   Genes: KFI82252.1

162. Ferredoxin:NADP+ oxidoreductase (rxn05937_c0), EC 1.18.1.2
   Reducedferredoxin + NADP + H+ <-> Oxidizedferredoxin + NADPH  (cytosol)
   Genes: KFI82879.1

163. 4-amino-2-methyl-5-phosphomethylpyrimidine synthetase (rxn08131_c0)
   H2O + NAD + AIR <-> NADH + 2 Formate + 4 H+ + 4-Amino-5-phosphomethyl-2-methylpyrimidine  (cytosol)
   Genes: KFI82359.1

164. isoheptadecanoyl-phosphatidate cytidylyltransferase (rxn10220_c0), EC 2.7.7.41
   1,2-diisoheptadecanoyl-sn-glycerol 3-phosphate + CTP -> PPi + H+ + CDP-1,2-diisoheptadecanoylglycerol  (cytosol)
   Genes: KFI81124.1

165. polyphosphate kinase (rxn00104_c0), EC 2.7.4.1
   ATP + PPi + H+ <-> ADP + Triphosphate  (cytosol)
   Genes: KFI81969.1

166. adenylate kinase (Inorganic triphosphate) (rxn10052_c0)
   Triphosphate + AMP <-> ADP + PPi  (cytosol)
   Genes: KFI82186.1

167. (S)-2-Aceto-2-hydroxybutanoate pyruvate-lyase (carboxylating) (rxn03194_c0), EC 2.2.1.6
   2-Oxobutyrate + 2-Hydroxyethyl-ThPP <-> TPP + 2-Aceto-2-hydroxybutanoate  (cytosol)
   Genes: KFI84827.1 and KFI84828.1

168. rxn04132 (rxn04132_c0)
   5-Hydroxyisourate + H2O -> CO2 + H+ + (R)-Allantoin  (cytosol)

169. rxn04133 (rxn04133_c0)
   H2O + 5-Hydroxyisourate -> Allantoin + CO2 + H+  (cytosol)

170. rxn12008 (rxn12008_c0), EC 2.5.1.-
   all-trans-Heptaprenyl diphosphate + Isopentenyldiphosphate -> PPi + H+ + Farnesylfarnesylgeraniol  (cytosol)

171. O-Succinylbenzoyl-CoA 1,4-dihydroxy-2-naphthoate-lyase (rxn02898_c0), EC 4.1.3.36
   Succinylbenzoyl-CoA -> CoA + 1-4-Dihydroxy-2-naphthoate  (cytosol)

172. TECA4S (rxn10197_c0)
   30 UDP-N-acetyl-D-galactosamine + H2O + 30 UDP-glucose -> 30 UDP + 30 H+ + 30 UMP + tcam  (cytosol)

173. Biotin synthase (rxn12868_c0)
   Dethiobiotin + H2O + ATP + 2 NAD + H2S -> 2 NADH + PPi + AMP + 3 H+ + BIOT  (cytosol)

174. stearoyl-UDP-glucosyltransferase (monoglucosyl) (rxn10282_c0)
   1,2-Diacyl-sn-glycerol dioctadecanoyl + UDP-glucose -> Monoglucosyl-1,2 distearoylglycerol + UDP  (cytosol)

175. stearoyl-UDP-glucosyltransferase (diglucosyl) (rxn10273_c0)
   UDP-glucose + Monoglucosyl-1,2 distearoylglycerol -> UDP + Diglucosyl-1,2 distearoylglycerol  (cytosol)

176. stearoyl-lipoteichoic acid synthesis (n=24), linked, unsubstituted (rxn10291_c0), EC 2.7.8.12
   24 CDPglycerol + Diglucosyl-1,2 distearoylglycerol -> 24 CMP + 24 H+ + Stearoyllipoteichoic acid (n=24), linked, unsubstituted  (cytosol)

177. stearoyl-lipoteichoic acid synthesis (n=24), linked, N-acetylglucosamine substituted (rxn10309_c0), EC 2.7.8.-
   24 UDP-N-acetylglucosamine + Stearoyllipoteichoic acid (n=24), linked, unsubstituted -> 24 UDP + Stearoyllipoteichoic acid (n=24), linked, N-acetyl-D-glucosamine  (cytosol)

178. stearoyl-lipoteichoic acid synthesis (n=24), linked, glucose substituted (rxn10300_c0), EC 2.4.1.52
   24 UDP-glucose + Stearoyllipoteichoic acid (n=24), linked, unsubstituted -> 24 UDP + Stearoyllipoteichoic acid (n=24), linked, glucose substituted  (cytosol)

179. diacylglycerol kinase (n-C18:0) (rxn08299_c0), EC 2.7.1.107
   ATP + 1,2-Diacyl-sn-glycerol dioctadecanoyl -> ADP + 1,2-dioctadecanoyl-sn-glycerol 3-phosphate  (cytosol)

180. CDP-diacylglycerol synthetase (n-C18:0) (rxn08311_c0), EC 2.7.7.41
   1,2-dioctadecanoyl-sn-glycerol 3-phosphate + CTP -> CDP-1,2-dioctadecanoylglycerol + PPi + H+  (cytosol)
   Genes: KFI81124.1

181. Adenosine 3',5'-bisphosphate 3'-phosphohydrolase (rxn00137_c0), EC 3.1.3.7
   H2O + Adenosine 3-5-bisphosphate -> Phosphate + AMP  (cytosol)

182. CDP-glycerol:poly(glycerophosphate) glycerophosphotransferase (rxn10192_c0), EC 2.7.8.12
   45 CDPglycerol + N-Acetyl-beta-D-mannosaminyl-1,4-N-acetyl-D- glucosaminyldiphosphoundecaprenol -> 45 CMP + 45 H+ + Prenol-45n teichoic acid  (cytosol)

183. Poly(glycerol-phosphate) alpha-glucosyltransferase (rxn10193_c0), EC 2.4.1.52
   45 UDP-glucose + Prenol-45n teichoic acid -> 45 UDP + Prenol-45n teichoic acid-glucose substituted  (cytosol)

184. CYSTATHIONASE-RXN (rxn19346_c0)
   H2O + (2R)-2-azaniumyl-4-{[(2R)-2-azaniumyl-2-carboxylatoethyl]sulfanyl}butanoate -> L-Cysteine + L-Homoserine  (cytosol)

185. 4-amino-2-methyl-5-phosphomethylpyrimidine synthetase (rxn10095_c0)
   H2O + AIR -> 2 Formate + 4 H+ + 4-Amino-5-phosphomethyl-2-methylpyrimidine  (cytosol)

186. RXN-7678 (rxn30917_c0)
   NADP + Chlorophyll b -> NADPH + O2 + 7(1)-Hydroxychlorophyll a  (cytosol)

187. biotin-carboxyl-carrier-protein:carbon-dioxide ligase (ADP-forming) (rxn06672_c0), EC 6.3.4.14
   H2CO3 + Holo-[carboxylase] + ATP -> Carboxybiotin-carboxyl-carrier protein + ADP + Phosphate + H+  (cytosol)
   Genes: KFI82091.1 and KFI82091.1

188. Acetyl-CoA:carbon-dioxide ligase (ADP-forming) (rxn06673_c0), EC 6.4.1.2
   Acetyl-CoA + Carboxybiotin-carboxyl-carrier protein -> Malonyl-CoA + Holo-[carboxylase]  (cytosol)
   Genes: KFI82092.1 and KFI82092.1

189. quinone reductase (rxn08976_c0), EC 1.6.5.2, 1.6.5.3
   2-Demethylmenaquinone 8 + NADH + H+ -> NAD + 2-Demethylmenaquinol 8  (cytosol)
   Genes: KFI83932.1 or KFI81597.1

190. fumarate reductase (rxn08528_c0), EC 1.3.99.1
   Fumarate + 2-Demethylmenaquinol 8 -> Succinate + 2-Demethylmenaquinone 8  (cytosol)

191. Glycolate oxidase (rxn08657_c0)
   Glycolate + 2-Demethylmenaquinone 8 -> Glyoxalate + 2-Demethylmenaquinol 8  (cytosol)
   Genes: KFI81674.1